output_pathwaytools_ec042 (PaulineGHG/aucomana): L-arabinose degradation I
Organism: an organism or community that the file does not name
3 reactions and 5 genes.

- L-Arabinose <=> L-ribulose in the cytosol. L-arabinose isomerase, encoded by EC042_0065.
- L-ribulose + ATP => H+ + L-ribulose 5-phosphate + ADP in the cytosol. ribulokinase, encoded by EC042_0066.
- L-ribulose 5-phosphate <=> D-xylulose 5-phosphate in the cytosol. L-ribulose-5-phosphate 4-epimerase (L-ascorbate utilization protein F), encoded by (EC042_3889) or (EC042_4680) or (EC042_0064).